One subsystem of AGORA2 Escherichia coli cloneA i1, a genome-scale metabolic model of Escherichia coli cloneA i1, version 2.01: 4 reactions and 4 genes.

1. N-Methyl-2-oxoglutaramate methylamidohydrolase
   H2O + N-Methyl-2-oxoglutaramate ⇌ 2-Oxoglutarate + methylammonium  (cytosol)
   Genes: I01_RS02840

2. Octopamine hydro-lyase (deaminating)
   p-Hydroxyphenylethanolamine ⇌ (4-hydroxyphenyl)acetaldehyde + Ammonium  (cytosol)
   Genes: I01_RS10560 or WP_001363502.1

3. NADH:trimethylamine-N-oxide oxidoreductase, irreversible
   FAD + H2O + trimethylamine → FADH2 + H+ + Trimethylamine N-oxide  (cytosol)
   Genes: I01_RS12670

4. NADH:trimethylamine-N-oxide oxidorductase, irreversible
   2 H+ + NADH + Trimethylamine N-oxide → H2O + NAD+ + trimethylamine  (cytosol)
   Genes: I01_RS12670

Subsystem: Primary amine metabolism